Alanine and aspartate metabolism in Cedecea davisae DSM 4568
Subsystem of AGORA 1.03 Cedecea davisae DSM 4568, a genome-scale metabolic model of Cedecea davisae DSM 4568. It holds 13 reactions and 25 genes.

1. Alanine glyoxylate aminotransferase (irreversible) (AGTi), EC 2.6.1.44
   L-alanine + glyoxylate → Glycine + pyruvate  (cytosol)
   Genes: g.32230.CDS.164 and g.32230.CDS.164

2. Alanine Racemase (ALAR), EC 5.1.1.1
   L-alanine ⇌ D-alanine  (cytosol)
   Genes: 566551.4.peg.2357 or 566551.4.peg.66

3. D-alanine--D-alanine ligase (EC 6.3.2.4) (ALAALA)
   2 D-alanine + ATP → ADP + D-Alanyl-D-alanine + H+ + phosphate  (cytosol)
   Genes: unknown gene

4. D-Amino acid dehydrogenase (DAAD), EC 1.4.99.1
   D-alanine + FAD + H2O → FADH2 + Ammonium + pyruvate  (cytosol)
   Genes: g.32230.CDS.2041

5. N-Acetyl-L-Aspartate Amidohydrolase (NACASPAH), EC 3.5.1.14, 3.5.1.15
   N-acetyl-L-aspartate(2-) + H2O → acetate + L-aspartate(1-)  (cytosol)
   Genes: g.32230.CDS.1104

6. argininosuccinate synthase, reversible (ARGSSr)
   L-aspartate(1-) + ATP + L-citrulline ⇌ AMP + N(omega)-(L-Arginino)succinate + H+ + Diphosphate  (cytosol)
   Genes: 566551.4.peg.4384

7. Argininosuccinate Lyase (ARGSL), EC 4.3.2.1
   N(omega)-(L-Arginino)succinate ⇌ L-argininium(1+) + Fumarate  (cytosol)
   Genes: 566551.4.peg.4385

8. Asparagine Synthase (Glutamine-Hydrolysing) (ASNS1), EC 6.3.5.4
   L-aspartate(1-) + ATP + L-glutamine + H2O → AMP + L-asparagine + L-glutamate(1-) + H+ + Diphosphate  (cytosol)
   Genes: 566551.4.peg.955

9. L Aspartate ammonia ligase ADP forming (ASPNH4L)
   L-aspartate(1-) + ATP + Ammonium ⇌ ADP + L-asparagine + H+ + phosphate  (cytosol)
   Genes: g.32230.CDS.3773

10. L-Asparagine Amidohydrolase / Cyanoamino Acid Metabolism / Nitrogen Metabolism Ec:3.5.1.1 Ec:3.5.1.38 (r0127)
   L-asparagine + H2O → L-aspartate(1-) + Ammonium  (cytosol)
   Genes: 566551.4.peg.1527 or 566551.4.peg.3615

11. asparagine synthetase (ASNS2), EC 6.3.1.1, 6.3.5.4
   L-aspartate(1-) + ATP + Ammonium → AMP + L-asparagine + H+ + Diphosphate  (cytosol)
   Genes: 566551.4.peg.4276

12. L-aspartase (ASPT), EC 4.3.1.1
   L-aspartate(1-) → Fumarate + Ammonium  (cytosol)
   Genes: 566551.4.peg.40 or 566551.4.peg.431 or 566551.4.peg.4376

13. Aspartate Transaminase (ASPTA), EC 2.6.1.1
   2-Oxoglutarate + L-aspartate(1-) ⇌ L-glutamate(1-) + Oxaloacetate  (cytosol)
   Genes: 566551.4.peg.1223 or 566551.4.peg.1319 or 566551.4.peg.1730 or 566551.4.peg.1918 or 566551.4.peg.2614 or 566551.4.peg.2885 or 566551.4.peg.3368 or 566551.4.peg.4056 or 566551.4.peg.4084 or 566551.4.peg.811

Genes: g.32230.CDS.164, 566551.4.peg.2357, 566551.4.peg.66, 566551.4.peg.4385, 566551.4.peg.4384, 566551.4.peg.955, 566551.4.peg.4276, g.32230.CDS.3773, 566551.4.peg.40, 566551.4.peg.431, 566551.4.peg.4376, 566551.4.peg.1223, 566551.4.peg.1319, 566551.4.peg.1730, 566551.4.peg.1918, 566551.4.peg.2614, 566551.4.peg.2885, 566551.4.peg.3368, 566551.4.peg.4056, 566551.4.peg.4084, 566551.4.peg.811, g.32230.CDS.2041, g.32230.CDS.1104, 566551.4.peg.1527, 566551.4.peg.3615